AGORA2 Blautia gnavus ERR2221233: Thiamine metabolism
Organism: Blautia gnavus ERR2221233
8 reactions and 9 genes.

- 5-amino-1-(5-phospho-D-ribosyl)imidazole + H2O → 4-Amino-5-hydroxymethyl-2-methylpyrimidine + glycolaldehyde + 0.5 O2 + phosphate in the cytosol. 4-amino-5-hydroxymethyl-2-methylpyrimidine synthetase, encoded by ERR2221233.contigs.RAST.CDS.1934.
- 4-Amino-5-hydroxymethyl-2-methylpyrimidine + ATP → 4-Amino-2-methyl-5-phosphomethylpyrimidine + ADP + H+ in the cytosol. hydroxymethylpyrimidine kinase (ATP) (EC 2.7.1.49), encoded by ERR2221233.contigs.RAST.CDS.2481.
- 4-Amino-2-methyl-5-phosphomethylpyrimidine + ATP → 2-Methyl-4-amino-5-hydroxymethylpyrimidine diphosphate + ADP in the cytosol. phosphomethylpyrimidine kinase (EC 2.7.4.7), encoded by ERR2221233.contigs.RAST.CDS.2481.
- 2-Methyl-4-amino-5-hydroxymethylpyrimidine diphosphate + 4-Methyl-5-(2-phosphoethyl)-thiazole + H+ → Diphosphate + Thiamin monophosphate in the cytosol. thiamine-phosphate diphosphorylase (EC 2.5.1.3), encoded by ERR2221233.contigs.RAST.CDS.2479.
- 5-amino-1-(5-phospho-D-ribosyl)imidazole + H2O + NAD+ → 4-Amino-2-methyl-5-phosphomethylpyrimidine + 2 Formate + 3 H+ + NADH in the cytosol. 4-amino-2-methyl-5-phosphomethylpyrimidine synthetase, no gene assigned.
- 4-Methyl-5-(2-hydroxyethyl)-thiazole + ATP → 4-Methyl-5-(2-phosphoethyl)-thiazole + ADP + H+ in the cytosol. hydroxyethylthiazole kinase (EC 2.7.1.50), encoded by ERR2221233.contigs.RAST.CDS.2478.
- ATP + L-cysteine + 1-deoxy-D-xylulose 5-phosphate + L-tyrosine → 4-Hydroxy-benzyl alcohol + 4-Methyl-5-(2-phosphoethyl)-thiazole + L-alanine + AMP + CO2 + H2O + H+ + Diphosphate in the cytosol. thiazole phosphate synthesis, encoded by (ERR2221233.contigs.RAST.CDS.157 or ERR2221233.contigs.RAST.CDS.1904 or ERR2221233.contigs.RAST.CDS.1282 or ERR2221233.contigs.RAST.CDS.1675) and unknown genes.
- ATP + Thiamin → AMP + H+ + Thiamine diphosphate in the cytosol. Thiamin Pyrophosphokinase (Ec 2.7.6.2), encoded by ERR2221233.contigs.RAST.CDS.2527.

Genes: ERR2221233.contigs.RAST.CDS.1934, ERR2221233.contigs.RAST.CDS.2478, ERR2221233.contigs.RAST.CDS.2481, ERR2221233.contigs.RAST.CDS.157, ERR2221233.contigs.RAST.CDS.1904, ERR2221233.contigs.RAST.CDS.1282, ERR2221233.contigs.RAST.CDS.1675, ERR2221233.contigs.RAST.CDS.2527, ERR2221233.contigs.RAST.CDS.2479